AGORA2 Escherichia coli DEC3B: Plant polysaccharide degradation
Organism: Escherichia coli DEC3B
6 reactions and 5 genes.

reaction | equation | compartment | EC | gene rule | PMID
ABGAFT: UDP-apiose:apigenin 7-O-beta-D-glucoside 2-O-beta-D-apiofuranosyltransferase | Apigenin 7-O-beta-D-glucoside + UDP-apiose <-> Apigenin 7-O-[beta-D-apiosyl-(1->2)-beta-D-glucoside] + H+ + UDP | cytosol | - | BE79_RS23325 | -
ARABPT: ATP:L-arabinose 1-phosphotransferase | L-arabinose + ATP <-> ADP + beta-L-Arabinose 1-phosphate | cytosol | - | WP_000144081.1 or BE79_RS02885 | -
GALS3: a-galactosidase (melibiose) | H2O + Melibiose -> D-Galactose + D-glucose | cytosol | 3.2.1.22 | BE79_RS01940 | -
STYSGH: a-galactosidase (stachyose) | H2O + Stachyose <-> D-Galactose + Raffinose | cytosol | 3.2.1.22 | BE79_RS01940 | -
RAFGH: Raffinose galactohydrolase | H2O + Raffinose -> D-Galactose + Sucrose | cytosol | 3.2.1.22 | BE79_RS01940 | -
VCNH: Vicianin hydrolase | Benzaldehyde cyanohydrin + Vicianose <-> H2O + (R)-Vicianin | cytosol | - | BE79_RS03990 | -

Genes: BE79_RS23325, WP_000144081.1, BE79_RS02885, BE79_RS01940, BE79_RS03990